Nitrogen metabolism in Vibrio parahaemolyticus RIMD 2210633
Subsystem of AGORA 1.03 Vibrio parahaemolyticus RIMD 2210633, a genome-scale metabolic model of Vibrio parahaemolyticus RIMD 2210633. It holds 10 reactions and 24 genes.

1. Respiratory nitrate reductase, periplasmic (Menaquinol)
   Menaquinol 8 [cytosol] + Nitrate [extracellular space] → H2O [extracellular space] + Menaquinone 8 [cytosol] + Nitrite [extracellular space]
   Genes: 223926.1.peg.4277 and 223926.1.peg.4278 and 223926.1.peg.4279 and 223926.1.peg.4280 and 223926.1.peg.4281 and 223926.1.peg.4565 and 223926.1.peg.4566

2. Ammonia-forming cytochrome c nitrite reductase, periplasmic (Menaquinol)
   2 H+ [extracellular space] + 3 Menaquinol 8 [cytosol] + Nitrite [extracellular space] → 2 H2O [extracellular space] + 3 Menaquinone 8 [cytosol] + Ammonium [extracellular space]
   Genes: 223926.1.peg.1923 and 223926.1.peg.1925 and 223926.1.peg.1926 and 223926.1.peg.1927 and 223926.1.peg.1928 and 223926.1.peg.1929 and 223926.1.peg.1931

3. Ammonia-forming cytochrome c nitrite reductase, periplasmic (Ubiquinol)
   2 H+ [extracellular space] + Nitrite [extracellular space] + 3 Ubiquinol-8 [cytosol] → 2 H2O [extracellular space] + Ammonium [extracellular space] + 3 Ubiquinone-8 [cytosol]
   Genes: 223926.1.peg.1923 and 223926.1.peg.1925 and 223926.1.peg.1926 and 223926.1.peg.1927 and 223926.1.peg.1928 and 223926.1.peg.1929 and 223926.1.peg.1931

4. Respiratory nitrate reductase, periplasmic (Ubiquinol)
   Nitrate [extracellular space] + Ubiquinol-8 [cytosol] → H2O [extracellular space] + Nitrite [extracellular space] + Ubiquinone-8 [cytosol]
   Genes: 223926.1.peg.4277 and 223926.1.peg.4278 and 223926.1.peg.4279 and 223926.1.peg.4280 and 223926.1.peg.4281 and 223926.1.peg.4565 and 223926.1.peg.4566

5. nitric oxide dioxygenase, EC 1.14.12.17
   NADH + 2 Nitric oxide + 2 O2 → H+ + NAD+ + 2 Nitrate  (cytosol)
   Genes: g.421.peg.1008

6. Nitrate reductase (Ubiquinol-8)
   2 H+ [cytosol] + Nitrate [cytosol] + Ubiquinol-8 [cytosol] → H2O [cytosol] + 2 H+ [extracellular space] + Nitrite [cytosol] + Ubiquinone-8 [cytosol]
   Genes: g.421.peg.3734 or g.421.peg.3265 or (g.421.peg.3166 and g.421.peg.3751 and g.421.peg.3425 and g.421.peg.3934)

7. Nitrate reductase (Menaquinol-8)
   2 H+ [cytosol] + Menaquinol 8 [cytosol] + Nitrate [cytosol] → H2O [cytosol] + 2 H+ [extracellular space] + Menaquinone 8 [cytosol] + Nitrite [cytosol]
   Genes: (g.421.peg.3346 or g.421.peg.3378) or g.421.peg.3734 or g.421.peg.3265

8. nitrate reductase NADH
   H+ + NADH + Nitrate → H2O + NAD+ + Nitrite  (cytosol)
   Genes: 223926.1.peg.4949

9. nitrate reductase NADPH
   H+ + NADPH + Nitrate → H2O + NADP+ + Nitrite  (cytosol)
   Genes: 223926.1.peg.4949

10. nitric oxide dioxygenase, EC 1.14.12.17
   NADPH + 2 Nitric oxide + 2 O2 → H+ + NADP+ + 2 Nitrate  (cytosol)
   Genes: g.421.peg.1008